Glycolysis / Gluconeogenesis in Zea mays (part 2 of 4)
Subsystem of v1 (niazchebuet/mazie_CH), a genome-scale metabolic model of Zea mays. It holds 70 reactions and 148 genes.
The model file names no subsystems; reactions are grouped by the subsystem or pathway that their identifiers have in BiGG, VMH, KEGG or MetaCyc, so a group may be only a fragment of its pathway.

28. ethanol NAD+ oxidoreductase
   NAD + Ethanol <-> H+ + NADH + Acetald  ( Mesophyll cytosol)
   Genes: LOC100194367 [GRMZM2G070279] or LOC100284821 [GRMZM2G002304] or LOC100194367 [GRMZM2G070279] or GRMZM2G344911 or LOC100194367 [GRMZM2G070279] or GRMZM2G445384 or LOC100194367 [GRMZM2G070279] or LOC100284583 [GRMZM2G018251] or LOC100194367 [GRMZM2G070279] or GRMZM2G316789 or LOC100194367 [GRMZM2G070279] or LOC103653744 [GRMZM2G374313] or LOC100194367 [GRMZM2G070279] or LOC100281855 [GRMZM2G097981] or LOC100194367 [GRMZM2G070279] or LOC103655008 [GRMZM2G000586] or LOC100194367 [GRMZM2G070279] or LOC103650303 [GRMZM2G403313] or LOC100194367 [GRMZM2G070279] or LOC100273624 [GRMZM2G152258] or LOC100194367 [GRMZM2G070279] or GRMZM2G358051 or LOC100194367 [GRMZM2G070279] or LOC100383092 [GRMZM2G135277] or LOC100194367 [GRMZM2G070279] or GRMZM2G118183 or LOC100194367 [GRMZM2G070279] or GRMZM2G416110 or LOC100194367 [GRMZM2G070279] or LOC100273168 [GRMZM2G099696] or LOC100194367 [GRMZM2G070279] or LOC100272980 [GRMZM5G853065] or LOC100194367 [GRMZM2G070279] or LOC100272980 [GRMZM2G141256] or LOC100194367 [GRMZM2G070279] or LOC100384630 [GRMZM2G053958] or LOC100194367 [GRMZM2G070279] or LOC100274506 [GRMZM2G043602] or LOC100194367 [GRMZM2G070279] or LOC103646607 [GRMZM2G351023] or LOC100284821 [GRMZM2G002304] or GRMZM2G344911 or LOC100284821 [GRMZM2G002304] or GRMZM2G445384 or LOC100284821 [GRMZM2G002304] or LOC100284583 [GRMZM2G018251] or LOC100284821 [GRMZM2G002304] or GRMZM2G316789 or LOC100284821 [GRMZM2G002304] or LOC103653744 [GRMZM2G374313] or LOC100284821 [GRMZM2G002304] or LOC100281855 [GRMZM2G097981] or LOC100284821 [GRMZM2G002304] or LOC103655008 [GRMZM2G000586] or LOC100284821 [GRMZM2G002304] or LOC103650303 [GRMZM2G403313] or LOC100284821 [GRMZM2G002304] or LOC100273624 [GRMZM2G152258] or LOC100284821 [GRMZM2G002304] or GRMZM2G358051 or LOC100284821 [GRMZM2G002304] or LOC100383092 [GRMZM2G135277] or LOC100284821 [GRMZM2G002304] or GRMZM2G118183 or LOC100284821 [GRMZM2G002304] or GRMZM2G416110 or LOC100284821 [GRMZM2G002304] or LOC100273168 [GRMZM2G099696] or LOC100284821 [GRMZM2G002304] or LOC100272980 [GRMZM5G853065] or LOC100284821 [GRMZM2G002304] or LOC100272980 [GRMZM2G141256] or LOC100284821 [GRMZM2G002304] or LOC100384630 [GRMZM2G053958] or LOC100284821 [GRMZM2G002304] or LOC100274506 [GRMZM2G043602] or LOC100284821 [GRMZM2G002304] or LOC103646607 [GRMZM2G351023] or GRMZM2G344911 or GRMZM2G445384 or GRMZM2G344911 or LOC100284583 [GRMZM2G018251] or GRMZM2G344911 or GRMZM2G316789 or GRMZM2G344911 or LOC103653744 [GRMZM2G374313] or GRMZM2G344911 or LOC100281855 [GRMZM2G097981] or GRMZM2G344911 or LOC103655008 [GRMZM2G000586] or GRMZM2G344911 or LOC103650303 [GRMZM2G403313] or GRMZM2G344911 or LOC100273624 [GRMZM2G152258] or GRMZM2G344911 or GRMZM2G358051 or GRMZM2G344911 or LOC100383092 [GRMZM2G135277] or GRMZM2G344911 or GRMZM2G118183 or GRMZM2G344911 or GRMZM2G416110 or GRMZM2G344911 or LOC100273168 [GRMZM2G099696] or GRMZM2G344911 or LOC100272980 [GRMZM5G853065] or GRMZM2G344911 or LOC100272980 [GRMZM2G141256] or GRMZM2G344911 or LOC100384630 [GRMZM2G053958] or GRMZM2G344911 or LOC100274506 [GRMZM2G043602] or GRMZM2G344911 or LOC103646607 [GRMZM2G351023] or GRMZM2G445384 or LOC100284583 [GRMZM2G018251] or GRMZM2G445384 or GRMZM2G316789 or GRMZM2G445384 or LOC103653744 [GRMZM2G374313] or GRMZM2G445384 or LOC100281855 [GRMZM2G097981] or GRMZM2G445384 or LOC103655008 [GRMZM2G000586] or GRMZM2G445384 or LOC103650303 [GRMZM2G403313] or GRMZM2G445384 or LOC100273624 [GRMZM2G152258] or GRMZM2G445384 or GRMZM2G358051 or GRMZM2G445384 or LOC100383092 [GRMZM2G135277] or GRMZM2G445384 or GRMZM2G118183 or GRMZM2G445384 or GRMZM2G416110 or GRMZM2G445384 or LOC100273168 [GRMZM2G099696] or GRMZM2G445384 or LOC100272980 [GRMZM5G853065] or GRMZM2G445384 or LOC100272980 [GRMZM2G141256] or GRMZM2G445384 or LOC100384630 [GRMZM2G053958] or GRMZM2G445384 or LOC100274506 [GRMZM2G043602] or GRMZM2G445384 or LOC103646607 [GRMZM2G351023] or LOC100284583 [GRMZM2G018251] or GRMZM2G316789 or LOC100284583 [GRMZM2G018251] or LOC103653744 [GRMZM2G374313] or LOC100284583 [GRMZM2G018251] or LOC100281855 [GRMZM2G097981] or LOC100284583 [GRMZM2G018251] or LOC103655008 [GRMZM2G000586] or LOC100284583 [GRMZM2G018251] or LOC103650303 [GRMZM2G403313] or LOC100284583 [GRMZM2G018251] or LOC100273624 [GRMZM2G152258] or LOC100284583 [GRMZM2G018251] or GRMZM2G358051 or LOC100284583 [GRMZM2G018251] or LOC100383092 [GRMZM2G135277] or LOC100284583 [GRMZM2G018251] or GRMZM2G118183 or LOC100284583 [GRMZM2G018251] or GRMZM2G416110 or LOC100284583 [GRMZM2G018251] or LOC100273168 [GRMZM2G099696] or LOC100284583 [GRMZM2G018251] or LOC100272980 [GRMZM5G853065] or LOC100284583 [GRMZM2G018251] or LOC100272980 [GRMZM2G141256] or LOC100284583 [GRMZM2G018251] or LOC100384630 [GRMZM2G053958] or LOC100284583 [GRMZM2G018251] or LOC100274506 [GRMZM2G043602] or LOC100284583 [GRMZM2G018251] or LOC103646607 [GRMZM2G351023] or GRMZM2G316789 or LOC103653744 [GRMZM2G374313] or GRMZM2G316789 or LOC100281855 [GRMZM2G097981] or GRMZM2G316789 or LOC103655008 [GRMZM2G000586] or GRMZM2G316789 or LOC103650303 [GRMZM2G403313] or GRMZM2G316789 or LOC100273624 [GRMZM2G152258] or GRMZM2G316789 or GRMZM2G358051 or GRMZM2G316789 or LOC100383092 [GRMZM2G135277] or GRMZM2G316789 or GRMZM2G118183 or GRMZM2G316789 or GRMZM2G416110 or GRMZM2G316789 or LOC100273168 [GRMZM2G099696] or GRMZM2G316789 or LOC100272980 [GRMZM5G853065] or GRMZM2G316789 or LOC100272980 [GRMZM2G141256] or GRMZM2G316789 or LOC100384630 [GRMZM2G053958] or GRMZM2G316789 or LOC100274506 [GRMZM2G043602] or GRMZM2G316789 or LOC103646607 [GRMZM2G351023] or LOC103653744 [GRMZM2G374313] or LOC100281855 [GRMZM2G097981] or LOC103653744 [GRMZM2G374313] or LOC103655008 [GRMZM2G000586] or LOC103653744 [GRMZM2G374313] or LOC103650303 [GRMZM2G403313] or LOC103653744 [GRMZM2G374313] or LOC100273624 [GRMZM2G152258] or LOC103653744 [GRMZM2G374313] or GRMZM2G358051 or LOC103653744 [GRMZM2G374313] or LOC100383092 [GRMZM2G135277] or LOC103653744 [GRMZM2G374313] or GRMZM2G118183 or LOC103653744 [GRMZM2G374313] or GRMZM2G416110 or LOC103653744 [GRMZM2G374313] or LOC100273168 [GRMZM2G099696] or LOC103653744 [GRMZM2G374313] or LOC100272980 [GRMZM5G853065] or LOC103653744 [GRMZM2G374313] or LOC100272980 [GRMZM2G141256] or LOC103653744 [GRMZM2G374313] or LOC100384630 [GRMZM2G053958] or LOC103653744 [GRMZM2G374313] or LOC100274506 [GRMZM2G043602] or LOC103653744 [GRMZM2G374313] or LOC103646607 [GRMZM2G351023] or LOC100281855 [GRMZM2G097981] or LOC103655008 [GRMZM2G000586] or LOC100281855 [GRMZM2G097981] or LOC103650303 [GRMZM2G403313] or LOC100281855 [GRMZM2G097981] or LOC100273624 [GRMZM2G152258] or LOC100281855 [GRMZM2G097981] or GRMZM2G358051 or LOC100281855 [GRMZM2G097981] or LOC100383092 [GRMZM2G135277] or LOC100281855 [GRMZM2G097981] or GRMZM2G118183 or LOC100281855 [GRMZM2G097981] or GRMZM2G416110 or LOC100281855 [GRMZM2G097981] or LOC100273168 [GRMZM2G099696] or LOC100281855 [GRMZM2G097981] or LOC100272980 [GRMZM5G853065] or LOC100281855 [GRMZM2G097981] or LOC100272980 [GRMZM2G141256] or LOC100281855 [GRMZM2G097981] or LOC100384630 [GRMZM2G053958] or LOC100281855 [GRMZM2G097981] or LOC100274506 [GRMZM2G043602] or LOC100281855 [GRMZM2G097981] or LOC103646607 [GRMZM2G351023] or LOC103655008 [GRMZM2G000586] or LOC103650303 [GRMZM2G403313] or LOC103655008 [GRMZM2G000586] or LOC100273624 [GRMZM2G152258] or LOC103655008 [GRMZM2G000586] or GRMZM2G358051 or LOC103655008 [GRMZM2G000586] or LOC100383092 [GRMZM2G135277] or LOC103655008 [GRMZM2G000586] or GRMZM2G118183 or LOC103655008 [GRMZM2G000586] or GRMZM2G416110 or LOC103655008 [GRMZM2G000586] or LOC100273168 [GRMZM2G099696] or LOC103655008 [GRMZM2G000586] or LOC100272980 [GRMZM5G853065] or LOC103655008 [GRMZM2G000586] or LOC100272980 [GRMZM2G141256] or LOC103655008 [GRMZM2G000586] or LOC100384630 [GRMZM2G053958] or LOC103655008 [GRMZM2G000586] or LOC100274506 [GRMZM2G043602] or LOC103655008 [GRMZM2G000586] or LOC103646607 [GRMZM2G351023] or LOC103650303 [GRMZM2G403313] or LOC100273624 [GRMZM2G152258] or LOC103650303 [GRMZM2G403313] or GRMZM2G358051 or LOC103650303 [GRMZM2G403313] or LOC100383092 [GRMZM2G135277] or LOC103650303 [GRMZM2G403313] or GRMZM2G118183 or LOC103650303 [GRMZM2G403313] or GRMZM2G416110 or LOC103650303 [GRMZM2G403313] or LOC100273168 [GRMZM2G099696] or LOC103650303 [GRMZM2G403313] or LOC100272980 [GRMZM5G853065] or LOC103650303 [GRMZM2G403313] or LOC100272980 [GRMZM2G141256] or LOC103650303 [GRMZM2G403313] or LOC100384630 [GRMZM2G053958] or LOC103650303 [GRMZM2G403313] or LOC100274506 [GRMZM2G043602] or LOC103650303 [GRMZM2G403313] or LOC103646607 [GRMZM2G351023] or LOC100273624 [GRMZM2G152258] or GRMZM2G358051 or LOC100273624 [GRMZM2G152258] or LOC100383092 [GRMZM2G135277] or LOC100273624 [GRMZM2G152258] or GRMZM2G118183 or LOC100273624 [GRMZM2G152258] or GRMZM2G416110 or LOC100273624 [GRMZM2G152258] or LOC100273168 [GRMZM2G099696] or LOC100273624 [GRMZM2G152258] or LOC100272980 [GRMZM5G853065] or LOC100273624 [GRMZM2G152258] or LOC100272980 [GRMZM2G141256] or LOC100273624 [GRMZM2G152258] or LOC100384630 [GRMZM2G053958] or LOC100273624 [GRMZM2G152258] or LOC100274506 [GRMZM2G043602] or LOC100273624 [GRMZM2G152258] or LOC103646607 [GRMZM2G351023] or GRMZM2G358051 or LOC100383092 [GRMZM2G135277] or GRMZM2G358051 or GRMZM2G118183 or GRMZM2G358051 or GRMZM2G416110 or GRMZM2G358051 or LOC100273168 [GRMZM2G099696] or GRMZM2G358051 or LOC100272980 [GRMZM5G853065] or GRMZM2G358051 or LOC100272980 [GRMZM2G141256] or GRMZM2G358051 or LOC100384630 [GRMZM2G053958] or GRMZM2G358051 or LOC100274506 [GRMZM2G043602] or GRMZM2G358051 or LOC103646607 [GRMZM2G351023] or LOC100383092 [GRMZM2G135277] or GRMZM2G118183 or LOC100383092 [GRMZM2G135277] or GRMZM2G416110 or LOC100383092 [GRMZM2G135277] or LOC100273168 [GRMZM2G099696] or LOC100383092 [GRMZM2G135277] or LOC100272980 [GRMZM5G853065] or LOC100383092 [GRMZM2G135277] or LOC100272980 [GRMZM2G141256] or LOC100383092 [GRMZM2G135277] or LOC100384630 [GRMZM2G053958] or LOC100383092 [GRMZM2G135277] or LOC100274506 [GRMZM2G043602] or LOC100383092 [GRMZM2G135277] or LOC103646607 [GRMZM2G351023] or GRMZM2G118183 or GRMZM2G416110 or GRMZM2G118183 or LOC100273168 [GRMZM2G099696] or GRMZM2G118183 or LOC100272980 [GRMZM5G853065] or GRMZM2G118183 or LOC100272980 [GRMZM2G141256] or GRMZM2G118183 or LOC100384630 [GRMZM2G053958] or GRMZM2G118183 or LOC100274506 [GRMZM2G043602] or GRMZM2G118183 or LOC103646607 [GRMZM2G351023] or GRMZM2G416110 or LOC100273168 [GRMZM2G099696] or GRMZM2G416110 or LOC100272980 [GRMZM5G853065] or GRMZM2G416110 or LOC100272980 [GRMZM2G141256] or GRMZM2G416110 or LOC100384630 [GRMZM2G053958] or GRMZM2G416110 or LOC100274506 [GRMZM2G043602] or GRMZM2G416110 or LOC103646607 [GRMZM2G351023] or LOC100273168 [GRMZM2G099696] or LOC100272980 [GRMZM5G853065] or LOC100273168 [GRMZM2G099696] or LOC100272980 [GRMZM2G141256] or LOC100273168 [GRMZM2G099696] or LOC100384630 [GRMZM2G053958] or LOC100273168 [GRMZM2G099696] or LOC100274506 [GRMZM2G043602] or LOC100273168 [GRMZM2G099696] or LOC103646607 [GRMZM2G351023] or LOC100272980 [GRMZM5G853065] or LOC100272980 [GRMZM2G141256] or LOC100272980 [GRMZM5G853065] or LOC100384630 [GRMZM2G053958] or LOC100272980 [GRMZM5G853065] or LOC100274506 [GRMZM2G043602] or LOC100272980 [GRMZM5G853065] or LOC103646607 [GRMZM2G351023] or LOC100272980 [GRMZM2G141256] or LOC100384630 [GRMZM2G053958] or LOC100272980 [GRMZM2G141256] or LOC100274506 [GRMZM2G043602] or LOC100272980 [GRMZM2G141256] or LOC103646607 [GRMZM2G351023] or LOC100384630 [GRMZM2G053958] or LOC100274506 [GRMZM2G043602] or LOC100384630 [GRMZM2G053958] or LOC103646607 [GRMZM2G351023] or LOC100274506 [GRMZM2G043602] or LOC103646607 [GRMZM2G351023]

29. ethanol NAD+ oxidoreductase
   NAD + Ethanol <-> NADH + H+ + Acetald  ( Mesophyll plastid)
   Genes: LOC100194367 [GRMZM2G070279] or LOC100284821 [GRMZM2G002304] or LOC100194367 [GRMZM2G070279] or GRMZM2G344911 or LOC100194367 [GRMZM2G070279] or GRMZM2G445384 or LOC100194367 [GRMZM2G070279] or LOC100284583 [GRMZM2G018251] or LOC100194367 [GRMZM2G070279] or GRMZM2G316789 or LOC100194367 [GRMZM2G070279] or LOC103653744 [GRMZM2G374313] or LOC100194367 [GRMZM2G070279] or LOC100281855 [GRMZM2G097981] or LOC100194367 [GRMZM2G070279] or LOC103655008 [GRMZM2G000586] or LOC100194367 [GRMZM2G070279] or LOC103650303 [GRMZM2G403313] or LOC100194367 [GRMZM2G070279] or LOC100273624 [GRMZM2G152258] or LOC100194367 [GRMZM2G070279] or GRMZM2G358051 or LOC100194367 [GRMZM2G070279] or LOC100383092 [GRMZM2G135277] or LOC100194367 [GRMZM2G070279] or GRMZM2G118183 or LOC100194367 [GRMZM2G070279] or GRMZM2G416110 or LOC100194367 [GRMZM2G070279] or LOC100273168 [GRMZM2G099696] or LOC100194367 [GRMZM2G070279] or LOC100272980 [GRMZM5G853065] or LOC100194367 [GRMZM2G070279] or LOC100272980 [GRMZM2G141256] or LOC100194367 [GRMZM2G070279] or LOC100384630 [GRMZM2G053958] or LOC100194367 [GRMZM2G070279] or LOC100274506 [GRMZM2G043602] or LOC100194367 [GRMZM2G070279] or LOC103646607 [GRMZM2G351023] or LOC100284821 [GRMZM2G002304] or GRMZM2G344911 or LOC100284821 [GRMZM2G002304] or GRMZM2G445384 or LOC100284821 [GRMZM2G002304] or LOC100284583 [GRMZM2G018251] or LOC100284821 [GRMZM2G002304] or GRMZM2G316789 or LOC100284821 [GRMZM2G002304] or LOC103653744 [GRMZM2G374313] or LOC100284821 [GRMZM2G002304] or LOC100281855 [GRMZM2G097981] or LOC100284821 [GRMZM2G002304] or LOC103655008 [GRMZM2G000586] or LOC100284821 [GRMZM2G002304] or LOC103650303 [GRMZM2G403313] or LOC100284821 [GRMZM2G002304] or LOC100273624 [GRMZM2G152258] or LOC100284821 [GRMZM2G002304] or GRMZM2G358051 or LOC100284821 [GRMZM2G002304] or LOC100383092 [GRMZM2G135277] or LOC100284821 [GRMZM2G002304] or GRMZM2G118183 or LOC100284821 [GRMZM2G002304] or GRMZM2G416110 or LOC100284821 [GRMZM2G002304] or LOC100273168 [GRMZM2G099696] or LOC100284821 [GRMZM2G002304] or LOC100272980 [GRMZM5G853065] or LOC100284821 [GRMZM2G002304] or LOC100272980 [GRMZM2G141256] or LOC100284821 [GRMZM2G002304] or LOC100384630 [GRMZM2G053958] or LOC100284821 [GRMZM2G002304] or LOC100274506 [GRMZM2G043602] or LOC100284821 [GRMZM2G002304] or LOC103646607 [GRMZM2G351023] or GRMZM2G344911 or GRMZM2G445384 or GRMZM2G344911 or LOC100284583 [GRMZM2G018251] or GRMZM2G344911 or GRMZM2G316789 or GRMZM2G344911 or LOC103653744 [GRMZM2G374313] or GRMZM2G344911 or LOC100281855 [GRMZM2G097981] or GRMZM2G344911 or LOC103655008 [GRMZM2G000586] or GRMZM2G344911 or LOC103650303 [GRMZM2G403313] or GRMZM2G344911 or LOC100273624 [GRMZM2G152258] or GRMZM2G344911 or GRMZM2G358051 or GRMZM2G344911 or LOC100383092 [GRMZM2G135277] or GRMZM2G344911 or GRMZM2G118183 or GRMZM2G344911 or GRMZM2G416110 or GRMZM2G344911 or LOC100273168 [GRMZM2G099696] or GRMZM2G344911 or LOC100272980 [GRMZM5G853065] or GRMZM2G344911 or LOC100272980 [GRMZM2G141256] or GRMZM2G344911 or LOC100384630 [GRMZM2G053958] or GRMZM2G344911 or LOC100274506 [GRMZM2G043602] or GRMZM2G344911 or LOC103646607 [GRMZM2G351023] or GRMZM2G445384 or LOC100284583 [GRMZM2G018251] or GRMZM2G445384 or GRMZM2G316789 or GRMZM2G445384 or LOC103653744 [GRMZM2G374313] or GRMZM2G445384 or LOC100281855 [GRMZM2G097981] or GRMZM2G445384 or LOC103655008 [GRMZM2G000586] or GRMZM2G445384 or LOC103650303 [GRMZM2G403313] or GRMZM2G445384 or LOC100273624 [GRMZM2G152258] or GRMZM2G445384 or GRMZM2G358051 or GRMZM2G445384 or LOC100383092 [GRMZM2G135277] or GRMZM2G445384 or GRMZM2G118183 or GRMZM2G445384 or GRMZM2G416110 or GRMZM2G445384 or LOC100273168 [GRMZM2G099696] or GRMZM2G445384 or LOC100272980 [GRMZM5G853065] or GRMZM2G445384 or LOC100272980 [GRMZM2G141256] or GRMZM2G445384 or LOC100384630 [GRMZM2G053958] or GRMZM2G445384 or LOC100274506 [GRMZM2G043602] or GRMZM2G445384 or LOC103646607 [GRMZM2G351023] or LOC100284583 [GRMZM2G018251] or GRMZM2G316789 or LOC100284583 [GRMZM2G018251] or LOC103653744 [GRMZM2G374313] or LOC100284583 [GRMZM2G018251] or LOC100281855 [GRMZM2G097981] or LOC100284583 [GRMZM2G018251] or LOC103655008 [GRMZM2G000586] or LOC100284583 [GRMZM2G018251] or LOC103650303 [GRMZM2G403313] or LOC100284583 [GRMZM2G018251] or LOC100273624 [GRMZM2G152258] or LOC100284583 [GRMZM2G018251] or GRMZM2G358051 or LOC100284583 [GRMZM2G018251] or LOC100383092 [GRMZM2G135277] or LOC100284583 [GRMZM2G018251] or GRMZM2G118183 or LOC100284583 [GRMZM2G018251] or GRMZM2G416110 or LOC100284583 [GRMZM2G018251] or LOC100273168 [GRMZM2G099696] or LOC100284583 [GRMZM2G018251] or LOC100272980 [GRMZM5G853065] or LOC100284583 [GRMZM2G018251] or LOC100272980 [GRMZM2G141256] or LOC100284583 [GRMZM2G018251] or LOC100384630 [GRMZM2G053958] or LOC100284583 [GRMZM2G018251] or LOC100274506 [GRMZM2G043602] or LOC100284583 [GRMZM2G018251] or LOC103646607 [GRMZM2G351023] or GRMZM2G316789 or LOC103653744 [GRMZM2G374313] or GRMZM2G316789 or LOC100281855 [GRMZM2G097981] or GRMZM2G316789 or LOC103655008 [GRMZM2G000586] or GRMZM2G316789 or LOC103650303 [GRMZM2G403313] or GRMZM2G316789 or LOC100273624 [GRMZM2G152258] or GRMZM2G316789 or GRMZM2G358051 or GRMZM2G316789 or LOC100383092 [GRMZM2G135277] or GRMZM2G316789 or GRMZM2G118183 or GRMZM2G316789 or GRMZM2G416110 or GRMZM2G316789 or LOC100273168 [GRMZM2G099696] or GRMZM2G316789 or LOC100272980 [GRMZM5G853065] or GRMZM2G316789 or LOC100272980 [GRMZM2G141256] or GRMZM2G316789 or LOC100384630 [GRMZM2G053958] or GRMZM2G316789 or LOC100274506 [GRMZM2G043602] or GRMZM2G316789 or LOC103646607 [GRMZM2G351023] or LOC103653744 [GRMZM2G374313] or LOC100281855 [GRMZM2G097981] or LOC103653744 [GRMZM2G374313] or LOC103655008 [GRMZM2G000586] or LOC103653744 [GRMZM2G374313] or LOC103650303 [GRMZM2G403313] or LOC103653744 [GRMZM2G374313] or LOC100273624 [GRMZM2G152258] or LOC103653744 [GRMZM2G374313] or GRMZM2G358051 or LOC103653744 [GRMZM2G374313] or LOC100383092 [GRMZM2G135277] or LOC103653744 [GRMZM2G374313] or GRMZM2G118183 or LOC103653744 [GRMZM2G374313] or GRMZM2G416110 or LOC103653744 [GRMZM2G374313] or LOC100273168 [GRMZM2G099696] or LOC103653744 [GRMZM2G374313] or LOC100272980 [GRMZM5G853065] or LOC103653744 [GRMZM2G374313] or LOC100272980 [GRMZM2G141256] or LOC103653744 [GRMZM2G374313] or LOC100384630 [GRMZM2G053958] or LOC103653744 [GRMZM2G374313] or LOC100274506 [GRMZM2G043602] or LOC103653744 [GRMZM2G374313] or LOC103646607 [GRMZM2G351023] or LOC100281855 [GRMZM2G097981] or LOC103655008 [GRMZM2G000586] or LOC100281855 [GRMZM2G097981] or LOC103650303 [GRMZM2G403313] or LOC100281855 [GRMZM2G097981] or LOC100273624 [GRMZM2G152258] or LOC100281855 [GRMZM2G097981] or GRMZM2G358051 or LOC100281855 [GRMZM2G097981] or LOC100383092 [GRMZM2G135277] or LOC100281855 [GRMZM2G097981] or GRMZM2G118183 or LOC100281855 [GRMZM2G097981] or GRMZM2G416110 or LOC100281855 [GRMZM2G097981] or LOC100273168 [GRMZM2G099696] or LOC100281855 [GRMZM2G097981] or LOC100272980 [GRMZM5G853065] or LOC100281855 [GRMZM2G097981] or LOC100272980 [GRMZM2G141256] or LOC100281855 [GRMZM2G097981] or LOC100384630 [GRMZM2G053958] or LOC100281855 [GRMZM2G097981] or LOC100274506 [GRMZM2G043602] or LOC100281855 [GRMZM2G097981] or LOC103646607 [GRMZM2G351023] or LOC103655008 [GRMZM2G000586] or LOC103650303 [GRMZM2G403313] or LOC103655008 [GRMZM2G000586] or LOC100273624 [GRMZM2G152258] or LOC103655008 [GRMZM2G000586] or GRMZM2G358051 or LOC103655008 [GRMZM2G000586] or LOC100383092 [GRMZM2G135277] or LOC103655008 [GRMZM2G000586] or GRMZM2G118183 or LOC103655008 [GRMZM2G000586] or GRMZM2G416110 or LOC103655008 [GRMZM2G000586] or LOC100273168 [GRMZM2G099696] or LOC103655008 [GRMZM2G000586] or LOC100272980 [GRMZM5G853065] or LOC103655008 [GRMZM2G000586] or LOC100272980 [GRMZM2G141256] or LOC103655008 [GRMZM2G000586] or LOC100384630 [GRMZM2G053958] or LOC103655008 [GRMZM2G000586] or LOC100274506 [GRMZM2G043602] or LOC103655008 [GRMZM2G000586] or LOC103646607 [GRMZM2G351023] or LOC103650303 [GRMZM2G403313] or LOC100273624 [GRMZM2G152258] or LOC103650303 [GRMZM2G403313] or GRMZM2G358051 or LOC103650303 [GRMZM2G403313] or LOC100383092 [GRMZM2G135277] or LOC103650303 [GRMZM2G403313] or GRMZM2G118183 or LOC103650303 [GRMZM2G403313] or GRMZM2G416110 or LOC103650303 [GRMZM2G403313] or LOC100273168 [GRMZM2G099696] or LOC103650303 [GRMZM2G403313] or LOC100272980 [GRMZM5G853065] or LOC103650303 [GRMZM2G403313] or LOC100272980 [GRMZM2G141256] or LOC103650303 [GRMZM2G403313] or LOC100384630 [GRMZM2G053958] or LOC103650303 [GRMZM2G403313] or LOC100274506 [GRMZM2G043602] or LOC103650303 [GRMZM2G403313] or LOC103646607 [GRMZM2G351023] or LOC100273624 [GRMZM2G152258] or GRMZM2G358051 or LOC100273624 [GRMZM2G152258] or LOC100383092 [GRMZM2G135277] or LOC100273624 [GRMZM2G152258] or GRMZM2G118183 or LOC100273624 [GRMZM2G152258] or GRMZM2G416110 or LOC100273624 [GRMZM2G152258] or LOC100273168 [GRMZM2G099696] or LOC100273624 [GRMZM2G152258] or LOC100272980 [GRMZM5G853065] or LOC100273624 [GRMZM2G152258] or LOC100272980 [GRMZM2G141256] or LOC100273624 [GRMZM2G152258] or LOC100384630 [GRMZM2G053958] or LOC100273624 [GRMZM2G152258] or LOC100274506 [GRMZM2G043602] or LOC100273624 [GRMZM2G152258] or LOC103646607 [GRMZM2G351023] or GRMZM2G358051 or LOC100383092 [GRMZM2G135277] or GRMZM2G358051 or GRMZM2G118183 or GRMZM2G358051 or GRMZM2G416110 or GRMZM2G358051 or LOC100273168 [GRMZM2G099696] or GRMZM2G358051 or LOC100272980 [GRMZM5G853065] or GRMZM2G358051 or LOC100272980 [GRMZM2G141256] or GRMZM2G358051 or LOC100384630 [GRMZM2G053958] or GRMZM2G358051 or LOC100274506 [GRMZM2G043602] or GRMZM2G358051 or LOC103646607 [GRMZM2G351023] or LOC100383092 [GRMZM2G135277] or GRMZM2G118183 or LOC100383092 [GRMZM2G135277] or GRMZM2G416110 or LOC100383092 [GRMZM2G135277] or LOC100273168 [GRMZM2G099696] or LOC100383092 [GRMZM2G135277] or LOC100272980 [GRMZM5G853065] or LOC100383092 [GRMZM2G135277] or LOC100272980 [GRMZM2G141256] or LOC100383092 [GRMZM2G135277] or LOC100384630 [GRMZM2G053958] or LOC100383092 [GRMZM2G135277] or LOC100274506 [GRMZM2G043602] or LOC100383092 [GRMZM2G135277] or LOC103646607 [GRMZM2G351023] or GRMZM2G118183 or GRMZM2G416110 or GRMZM2G118183 or LOC100273168 [GRMZM2G099696] or GRMZM2G118183 or LOC100272980 [GRMZM5G853065] or GRMZM2G118183 or LOC100272980 [GRMZM2G141256] or GRMZM2G118183 or LOC100384630 [GRMZM2G053958] or GRMZM2G118183 or LOC100274506 [GRMZM2G043602] or GRMZM2G118183 or LOC103646607 [GRMZM2G351023] or GRMZM2G416110 or LOC100273168 [GRMZM2G099696] or GRMZM2G416110 or LOC100272980 [GRMZM5G853065] or GRMZM2G416110 or LOC100272980 [GRMZM2G141256] or GRMZM2G416110 or LOC100384630 [GRMZM2G053958] or GRMZM2G416110 or LOC100274506 [GRMZM2G043602] or GRMZM2G416110 or LOC103646607 [GRMZM2G351023] or LOC100273168 [GRMZM2G099696] or LOC100272980 [GRMZM5G853065] or LOC100273168 [GRMZM2G099696] or LOC100272980 [GRMZM2G141256] or LOC100273168 [GRMZM2G099696] or LOC100384630 [GRMZM2G053958] or LOC100273168 [GRMZM2G099696] or LOC100274506 [GRMZM2G043602] or LOC100273168 [GRMZM2G099696] or LOC103646607 [GRMZM2G351023] or LOC100272980 [GRMZM5G853065] or LOC100272980 [GRMZM2G141256] or LOC100272980 [GRMZM5G853065] or LOC100384630 [GRMZM2G053958] or LOC100272980 [GRMZM5G853065] or LOC100274506 [GRMZM2G043602] or LOC100272980 [GRMZM5G853065] or LOC103646607 [GRMZM2G351023] or LOC100272980 [GRMZM2G141256] or LOC100384630 [GRMZM2G053958] or LOC100272980 [GRMZM2G141256] or LOC100274506 [GRMZM2G043602] or LOC100272980 [GRMZM2G141256] or LOC103646607 [GRMZM2G351023] or LOC100384630 [GRMZM2G053958] or LOC100274506 [GRMZM2G043602] or LOC100384630 [GRMZM2G053958] or LOC103646607 [GRMZM2G351023] or LOC100274506 [GRMZM2G043602] or LOC103646607 [GRMZM2G351023]

30. D-glyceraldehyde-3-phosphate aldose-ketose-isomerase
   D-Glyceraldehyde 3-Phosphate <-> Dihydroxy-Acetone-Phosphate  ( Bundle sheath cytosol)
   Genes: LOC100384406 [GRMZM2G017257] or LOC103637317 [GRMZM2G023471] or LOC100384406 [GRMZM2G017257] or GRMZM2G439389 or LOC100384406 [GRMZM2G017257] or LOC103634358 [GRMZM2G305211] or LOC100384406 [GRMZM2G017257] or GRMZM2G346168 or LOC100384406 [GRMZM2G017257] or GRMZM2G026182 or LOC100384406 [GRMZM2G017257] or GRMZM2G419024 or LOC100384406 [GRMZM2G017257] or tpi4 or LOC100384406 [GRMZM2G017257] or LOC100280823 [GRMZM2G146206] or LOC100384406 [GRMZM2G017257] or LOC100191222 [GRMZM5G852968] or LOC100384406 [GRMZM2G017257] or LOC100279072 [IDP324] or LOC100384406 [GRMZM2G017257] or LOC100272481 [GRMZM2G030784] or LOC100384406 [GRMZM2G017257] or LOC100193000 [GRMZM2G002807] or LOC100384406 [GRMZM2G017257] or LOC103644857 [GRMZM2G435244] or LOC100384406 [GRMZM2G017257] or GRMZM2G370275 or LOC103637317 [GRMZM2G023471] or GRMZM2G439389 or LOC103637317 [GRMZM2G023471] or LOC103634358 [GRMZM2G305211] or LOC103637317 [GRMZM2G023471] or GRMZM2G346168 or LOC103637317 [GRMZM2G023471] or GRMZM2G026182 or LOC103637317 [GRMZM2G023471] or GRMZM2G419024 or LOC103637317 [GRMZM2G023471] or tpi4 or LOC103637317 [GRMZM2G023471] or LOC100280823 [GRMZM2G146206] or LOC103637317 [GRMZM2G023471] or LOC100191222 [GRMZM5G852968] or LOC103637317 [GRMZM2G023471] or LOC100279072 [IDP324] or LOC103637317 [GRMZM2G023471] or LOC100272481 [GRMZM2G030784] or LOC103637317 [GRMZM2G023471] or LOC100193000 [GRMZM2G002807] or LOC103637317 [GRMZM2G023471] or LOC103644857 [GRMZM2G435244] or LOC103637317 [GRMZM2G023471] or GRMZM2G370275 or GRMZM2G439389 or LOC103634358 [GRMZM2G305211] or GRMZM2G439389 or GRMZM2G346168 or GRMZM2G439389 or GRMZM2G026182 or GRMZM2G439389 or GRMZM2G419024 or GRMZM2G439389 or tpi4 or GRMZM2G439389 or LOC100280823 [GRMZM2G146206] or GRMZM2G439389 or LOC100191222 [GRMZM5G852968] or GRMZM2G439389 or LOC100279072 [IDP324] or GRMZM2G439389 or LOC100272481 [GRMZM2G030784] or GRMZM2G439389 or LOC100193000 [GRMZM2G002807] or GRMZM2G439389 or LOC103644857 [GRMZM2G435244] or GRMZM2G439389 or GRMZM2G370275 or LOC103634358 [GRMZM2G305211] or GRMZM2G346168 or LOC103634358 [GRMZM2G305211] or GRMZM2G026182 or LOC103634358 [GRMZM2G305211] or GRMZM2G419024 or LOC103634358 [GRMZM2G305211] or tpi4 or LOC103634358 [GRMZM2G305211] or LOC100280823 [GRMZM2G146206] or LOC103634358 [GRMZM2G305211] or LOC100191222 [GRMZM5G852968] or LOC103634358 [GRMZM2G305211] or LOC100279072 [IDP324] or LOC103634358 [GRMZM2G305211] or LOC100272481 [GRMZM2G030784] or LOC103634358 [GRMZM2G305211] or LOC100193000 [GRMZM2G002807] or LOC103634358 [GRMZM2G305211] or LOC103644857 [GRMZM2G435244] or LOC103634358 [GRMZM2G305211] or GRMZM2G370275 or GRMZM2G346168 or GRMZM2G026182 or GRMZM2G346168 or GRMZM2G419024 or GRMZM2G346168 or tpi4 or GRMZM2G346168 or LOC100280823 [GRMZM2G146206] or GRMZM2G346168 or LOC100191222 [GRMZM5G852968] or GRMZM2G346168 or LOC100279072 [IDP324] or GRMZM2G346168 or LOC100272481 [GRMZM2G030784] or GRMZM2G346168 or LOC100193000 [GRMZM2G002807] or GRMZM2G346168 or LOC103644857 [GRMZM2G435244] or GRMZM2G346168 or GRMZM2G370275 or GRMZM2G026182 or GRMZM2G419024 or GRMZM2G026182 or tpi4 or GRMZM2G026182 or LOC100280823 [GRMZM2G146206] or GRMZM2G026182 or LOC100191222 [GRMZM5G852968] or GRMZM2G026182 or LOC100279072 [IDP324] or GRMZM2G026182 or LOC100272481 [GRMZM2G030784] or GRMZM2G026182 or LOC100193000 [GRMZM2G002807] or GRMZM2G026182 or LOC103644857 [GRMZM2G435244] or GRMZM2G026182 or GRMZM2G370275 or GRMZM2G419024 or tpi4 or GRMZM2G419024 or LOC100280823 [GRMZM2G146206] or GRMZM2G419024 or LOC100191222 [GRMZM5G852968] or GRMZM2G419024 or LOC100279072 [IDP324] or GRMZM2G419024 or LOC100272481 [GRMZM2G030784] or GRMZM2G419024 or LOC100193000 [GRMZM2G002807] or GRMZM2G419024 or LOC103644857 [GRMZM2G435244] or GRMZM2G419024 or GRMZM2G370275 or tpi4 or LOC100280823 [GRMZM2G146206] or tpi4 or LOC100191222 [GRMZM5G852968] or tpi4 or LOC100279072 [IDP324] or tpi4 or LOC100272481 [GRMZM2G030784] or tpi4 or LOC100193000 [GRMZM2G002807] or tpi4 or LOC103644857 [GRMZM2G435244] or tpi4 or GRMZM2G370275 or LOC100280823 [GRMZM2G146206] or LOC100191222 [GRMZM5G852968] or LOC100280823 [GRMZM2G146206] or LOC100279072 [IDP324] or LOC100280823 [GRMZM2G146206] or LOC100272481 [GRMZM2G030784] or LOC100280823 [GRMZM2G146206] or LOC100193000 [GRMZM2G002807] or LOC100280823 [GRMZM2G146206] or LOC103644857 [GRMZM2G435244] or LOC100280823 [GRMZM2G146206] or GRMZM2G370275 or LOC100191222 [GRMZM5G852968] or LOC100279072 [IDP324] or LOC100191222 [GRMZM5G852968] or LOC100272481 [GRMZM2G030784] or LOC100191222 [GRMZM5G852968] or LOC100193000 [GRMZM2G002807] or LOC100191222 [GRMZM5G852968] or LOC103644857 [GRMZM2G435244] or LOC100191222 [GRMZM5G852968] or GRMZM2G370275 or LOC100279072 [IDP324] or LOC100272481 [GRMZM2G030784] or LOC100279072 [IDP324] or LOC100193000 [GRMZM2G002807] or LOC100279072 [IDP324] or LOC103644857 [GRMZM2G435244] or LOC100279072 [IDP324] or GRMZM2G370275 or LOC100272481 [GRMZM2G030784] or LOC100193000 [GRMZM2G002807] or LOC100272481 [GRMZM2G030784] or LOC103644857 [GRMZM2G435244] or LOC100272481 [GRMZM2G030784] or GRMZM2G370275 or LOC100193000 [GRMZM2G002807] or LOC103644857 [GRMZM2G435244] or LOC100193000 [GRMZM2G002807] or GRMZM2G370275 or LOC103644857 [GRMZM2G435244] or GRMZM2G370275 or LOC100272481 [GRMZM2G030784]

31. D-glyceraldehyde-3-phosphate aldose-ketose-isomerase
   D-Glyceraldehyde 3-Phosphate <-> Dihydroxy-Acetone-Phosphate  ( Bundle sheath plastid)
   Genes: LOC100384406 [GRMZM2G017257] or LOC103637317 [GRMZM2G023471] or LOC100384406 [GRMZM2G017257] or GRMZM2G439389 or LOC100384406 [GRMZM2G017257] or LOC103634358 [GRMZM2G305211] or LOC100384406 [GRMZM2G017257] or GRMZM2G346168 or LOC100384406 [GRMZM2G017257] or GRMZM2G026182 or LOC100384406 [GRMZM2G017257] or GRMZM2G419024 or LOC100384406 [GRMZM2G017257] or tpi4 or LOC100384406 [GRMZM2G017257] or LOC100280823 [GRMZM2G146206] or LOC100384406 [GRMZM2G017257] or LOC100191222 [GRMZM5G852968] or LOC100384406 [GRMZM2G017257] or LOC100279072 [IDP324] or LOC100384406 [GRMZM2G017257] or LOC100272481 [GRMZM2G030784] or LOC100384406 [GRMZM2G017257] or LOC100193000 [GRMZM2G002807] or LOC100384406 [GRMZM2G017257] or LOC103644857 [GRMZM2G435244] or LOC100384406 [GRMZM2G017257] or GRMZM2G370275 or LOC103637317 [GRMZM2G023471] or GRMZM2G439389 or LOC103637317 [GRMZM2G023471] or LOC103634358 [GRMZM2G305211] or LOC103637317 [GRMZM2G023471] or GRMZM2G346168 or LOC103637317 [GRMZM2G023471] or GRMZM2G026182 or LOC103637317 [GRMZM2G023471] or GRMZM2G419024 or LOC103637317 [GRMZM2G023471] or tpi4 or LOC103637317 [GRMZM2G023471] or LOC100280823 [GRMZM2G146206] or LOC103637317 [GRMZM2G023471] or LOC100191222 [GRMZM5G852968] or LOC103637317 [GRMZM2G023471] or LOC100279072 [IDP324] or LOC103637317 [GRMZM2G023471] or LOC100272481 [GRMZM2G030784] or LOC103637317 [GRMZM2G023471] or LOC100193000 [GRMZM2G002807] or LOC103637317 [GRMZM2G023471] or LOC103644857 [GRMZM2G435244] or LOC103637317 [GRMZM2G023471] or GRMZM2G370275 or GRMZM2G439389 or LOC103634358 [GRMZM2G305211] or GRMZM2G439389 or GRMZM2G346168 or GRMZM2G439389 or GRMZM2G026182 or GRMZM2G439389 or GRMZM2G419024 or GRMZM2G439389 or tpi4 or GRMZM2G439389 or LOC100280823 [GRMZM2G146206] or GRMZM2G439389 or LOC100191222 [GRMZM5G852968] or GRMZM2G439389 or LOC100279072 [IDP324] or GRMZM2G439389 or LOC100272481 [GRMZM2G030784] or GRMZM2G439389 or LOC100193000 [GRMZM2G002807] or GRMZM2G439389 or LOC103644857 [GRMZM2G435244] or GRMZM2G439389 or GRMZM2G370275 or LOC103634358 [GRMZM2G305211] or GRMZM2G346168 or LOC103634358 [GRMZM2G305211] or GRMZM2G026182 or LOC103634358 [GRMZM2G305211] or GRMZM2G419024 or LOC103634358 [GRMZM2G305211] or tpi4 or LOC103634358 [GRMZM2G305211] or LOC100280823 [GRMZM2G146206] or LOC103634358 [GRMZM2G305211] or LOC100191222 [GRMZM5G852968] or LOC103634358 [GRMZM2G305211] or LOC100279072 [IDP324] or LOC103634358 [GRMZM2G305211] or LOC100272481 [GRMZM2G030784] or LOC103634358 [GRMZM2G305211] or LOC100193000 [GRMZM2G002807] or LOC103634358 [GRMZM2G305211] or LOC103644857 [GRMZM2G435244] or LOC103634358 [GRMZM2G305211] or GRMZM2G370275 or GRMZM2G346168 or GRMZM2G026182 or GRMZM2G346168 or GRMZM2G419024 or GRMZM2G346168 or tpi4 or GRMZM2G346168 or LOC100280823 [GRMZM2G146206] or GRMZM2G346168 or LOC100191222 [GRMZM5G852968] or GRMZM2G346168 or LOC100279072 [IDP324] or GRMZM2G346168 or LOC100272481 [GRMZM2G030784] or GRMZM2G346168 or LOC100193000 [GRMZM2G002807] or GRMZM2G346168 or LOC103644857 [GRMZM2G435244] or GRMZM2G346168 or GRMZM2G370275 or GRMZM2G026182 or GRMZM2G419024 or GRMZM2G026182 or tpi4 or GRMZM2G026182 or LOC100280823 [GRMZM2G146206] or GRMZM2G026182 or LOC100191222 [GRMZM5G852968] or GRMZM2G026182 or LOC100279072 [IDP324] or GRMZM2G026182 or LOC100272481 [GRMZM2G030784] or GRMZM2G026182 or LOC100193000 [GRMZM2G002807] or GRMZM2G026182 or LOC103644857 [GRMZM2G435244] or GRMZM2G026182 or GRMZM2G370275 or GRMZM2G419024 or tpi4 or GRMZM2G419024 or LOC100280823 [GRMZM2G146206] or GRMZM2G419024 or LOC100191222 [GRMZM5G852968] or GRMZM2G419024 or LOC100279072 [IDP324] or GRMZM2G419024 or LOC100272481 [GRMZM2G030784] or GRMZM2G419024 or LOC100193000 [GRMZM2G002807] or GRMZM2G419024 or LOC103644857 [GRMZM2G435244] or GRMZM2G419024 or GRMZM2G370275 or tpi4 or LOC100280823 [GRMZM2G146206] or tpi4 or LOC100191222 [GRMZM5G852968] or tpi4 or LOC100279072 [IDP324] or tpi4 or LOC100272481 [GRMZM2G030784] or tpi4 or LOC100193000 [GRMZM2G002807] or tpi4 or LOC103644857 [GRMZM2G435244] or tpi4 or GRMZM2G370275 or LOC100280823 [GRMZM2G146206] or LOC100191222 [GRMZM5G852968] or LOC100280823 [GRMZM2G146206] or LOC100279072 [IDP324] or LOC100280823 [GRMZM2G146206] or LOC100272481 [GRMZM2G030784] or LOC100280823 [GRMZM2G146206] or LOC100193000 [GRMZM2G002807] or LOC100280823 [GRMZM2G146206] or LOC103644857 [GRMZM2G435244] or LOC100280823 [GRMZM2G146206] or GRMZM2G370275 or LOC100191222 [GRMZM5G852968] or LOC100279072 [IDP324] or LOC100191222 [GRMZM5G852968] or LOC100272481 [GRMZM2G030784] or LOC100191222 [GRMZM5G852968] or LOC100193000 [GRMZM2G002807] or LOC100191222 [GRMZM5G852968] or LOC103644857 [GRMZM2G435244] or LOC100191222 [GRMZM5G852968] or GRMZM2G370275 or LOC100279072 [IDP324] or LOC100272481 [GRMZM2G030784] or LOC100279072 [IDP324] or LOC100193000 [GRMZM2G002807] or LOC100279072 [IDP324] or LOC103644857 [GRMZM2G435244] or LOC100279072 [IDP324] or GRMZM2G370275 or LOC100272481 [GRMZM2G030784] or LOC100193000 [GRMZM2G002807] or LOC100272481 [GRMZM2G030784] or LOC103644857 [GRMZM2G435244] or LOC100272481 [GRMZM2G030784] or GRMZM2G370275 or LOC100193000 [GRMZM2G002807] or LOC103644857 [GRMZM2G435244] or LOC100193000 [GRMZM2G002807] or GRMZM2G370275 or LOC103644857 [GRMZM2G435244] or GRMZM2G370275 or LOC100272481 [GRMZM2G030784]